One subsystem of AGORA 1.03 Neisseria flavescens SK114, a genome-scale metabolic model of Neisseria flavescens SK114: 3 reactions and 3 genes.

1. Glyoxylate Oxidase
   glyoxylate + H2O + NAD+ -> 2 H+ + NADH + oxalate(2-)  (cytosol)
   Genes: g.2606.peg.535

2. Glycolate dehydrogenase (NAD), EC 1.1.1.26, 1.1.1.29, 1.1.1.79
   glyoxylate + H+ + NADH -> glycolate + NAD+  (cytosol)
   Genes: g.2606.peg.1520

3. Phosphoglycolate Phosphatase, EC 3.1.3.18
   2-phosphonatoglycolate(3-) + H2O -> glycolate + phosphate  (cytosol)
   Genes: g.2606.peg.631

Subsystem: Glyoxylate and dicarboxylate metabolism